Taurine and hypotaurine metabolism in Escherichia coli HM26
Subsystem of AGORA2 Escherichia coli HM26, a genome-scale metabolic model of Escherichia coli HM26, version 2.01. It holds 3 reactions and 7 genes.

1. 3-Sulfoalanine Carboxy-Lyase, EC 4.1.1.15, 4.1.1.29
   L-cysteate(1-) + proton => Carbon dioxide + Taurine  (cytosol)
   Genes: WP_001550466.1 or WP_001295380.1

2. L-arginine:taurine amidinotransferase
   L-arginine + Taurine <=> Ornithine + Taurocyamine  (cytosol)
   Genes: HM26_RS20870 or HM26_RS11990 or HM26_RS01065 or HM26_RS07110

3. Hypotaurine:NAD+ Oxidoreductase
   Water + Hypotaurine + Nicotinamide adenine dinucleotide <=> proton + Nicotinamide adenine dinucleotide - reduced + Taurine  (cytosol)
   Genes: WP_000160811.1